Transport, ABC system in an organism or community that the file does not name
Subsystem of 644 (emmaatlls/git_repository_emma), a genome-scale metabolic model of an organism or community that the file does not name. It holds 23 reactions and 29 genes.
The model file names no subsystems; reactions are grouped by the subsystem or pathway that their identifiers have in BiGG, VMH, KEGG or MetaCyc, so a group may be only a fragment of its pathway.

1. GABA transport via ABC system  periplasm (4ABUTabcpp)
   4-Aminobutanoate [periplasm] + ATP [cytosol] + H2O [cytosol] -> 4-Aminobutanoate [cytosol] + ADP [cytosol] + H+ [cytosol] + Phosphate [cytosol]
   Genes: JMCDPC_02903 and JMCDPC_03974

2. D amino valeric acid transport via ABC system  periplasm (5APTNabcpp)
   5-Aminopentanoate [periplasm] + ATP [cytosol] + H2O [cytosol] -> 5-Aminopentanoate [cytosol] + ADP [cytosol] + H+ [cytosol] + Phosphate [cytosol]
   Genes: JMCDPC_03147 and JMCDPC_04056 and JMCDPC_04057 and JMCDPC_04058 and JMCDPC_04059

3. L Alaninylglutamate  LalaLglu  transport via ABC system  periplasm (ALAGLUabcpp)
   L-alanine-L-glutamate [periplasm] + ATP [cytosol] + H2O [cytosol] -> L-alanine-L-glutamate [cytosol] + ADP [cytosol] + H+ [cytosol] + Phosphate [cytosol]
   Genes: (JMCDPC_01274 and JMCDPC_01275 and JMCDPC_01276 and JMCDPC_03011) or (JMCDPC_01274 and JMCDPC_01275 and JMCDPC_01276 and JMCDPC_01462 and JMCDPC_03011)

4. L Alaninylhistidine  Ala His  transport via ABC system  periplasm (ALAHISabcpp)
   L alaninylhistidine [periplasm] + ATP [cytosol] + H2O [cytosol] -> ADP [cytosol] + L alaninylhistidine [cytosol] + H+ [cytosol] + Phosphate [cytosol]
   Genes: (JMCDPC_01274 and JMCDPC_01275 and JMCDPC_01276 and JMCDPC_03011) or (JMCDPC_01274 and JMCDPC_01275 and JMCDPC_01276 and JMCDPC_01462 and JMCDPC_03011)

5. L Alaninylleucine  Ala Leu  transport via ABC system  periplasm (ALALEUabcpp)
   L alaninylleucine [periplasm] + ATP [cytosol] + H2O [cytosol] -> ADP [cytosol] + L alaninylleucine [cytosol] + H+ [cytosol] + Phosphate [cytosol]
   Genes: (JMCDPC_01274 and JMCDPC_01275 and JMCDPC_01276 and JMCDPC_03011) or (JMCDPC_01274 and JMCDPC_01275 and JMCDPC_01276 and JMCDPC_01462 and JMCDPC_03011)

6. L Alaninylthreonine  Ala thr  transport via ABC system  periplasm (ALATHRabcpp)
   L alaninylthreonine [periplasm] + ATP [cytosol] + H2O [cytosol] -> ADP [cytosol] + L alaninylthreonine [cytosol] + H+ [cytosol] + Phosphate [cytosol]
   Genes: (JMCDPC_01274 and JMCDPC_01275 and JMCDPC_01276 and JMCDPC_03011) or (JMCDPC_01274 and JMCDPC_01275 and JMCDPC_01276 and JMCDPC_01462 and JMCDPC_03011)

7. L Alaninyltryptophan  Ala Trp  transport via ABC system  periplasm (ALATRPabcpp)
   L alaninyltryptophan [periplasm] + ATP [cytosol] + H2O [cytosol] -> ADP [cytosol] + L alaninyltryptophan [cytosol] + H+ [cytosol] + Phosphate [cytosol]
   Genes: (JMCDPC_01274 and JMCDPC_01275 and JMCDPC_01276 and JMCDPC_03011) or (JMCDPC_01274 and JMCDPC_01275 and JMCDPC_01276 and JMCDPC_01462 and JMCDPC_03011)

8. Carnosine transport via ABC system  periplasm (CARNabcpp)
   ATP [cytosol] + L-Carnosine [periplasm] + H2O [cytosol] -> ADP [cytosol] + L-Carnosine [cytosol] + H+ [cytosol] + Phosphate [cytosol]
   Genes: (JMCDPC_01274 and JMCDPC_01275 and JMCDPC_01276 and JMCDPC_03011) or (JMCDPC_01274 and JMCDPC_01275 and JMCDPC_01276 and JMCDPC_01462 and JMCDPC_03011)

9. Dimethyl sulfone transport via ABC system  periplasm (DMSO2abcpp)
   ATP [cytosol] + Dimethyl sulfone [periplasm] + H2O [cytosol] -> ADP [cytosol] + Dimethyl sulfone [cytosol] + H+ [cytosol] + Phosphate [cytosol]
   Genes: JMCDPC_04617 or (JMCDPC_02517 and JMCDPC_02523 and JMCDPC_02537)

10. D valine transport via ABC system  periplasm (DVALabcpp)
   ATP [cytosol] + H2O [cytosol] + D Valine [periplasm] -> ADP [cytosol] + H+ [cytosol] + Phosphate [cytosol] + D Valine [cytosol]
   Genes: JMCDPC_01171 and JMCDPC_03147 and JMCDPC_04058 and JMCDPC_04059 and JMCDPC_04501

11. L Glycinylglutamine  Gly Gln  transport via ABC system  periplasm (GLYGLNabcpp)
   ATP [cytosol] + L glycinylglutamine [periplasm] + H2O [cytosol] -> ADP [cytosol] + L glycinylglutamine [cytosol] + H+ [cytosol] + Phosphate [cytosol]
   Genes: (JMCDPC_01274 and JMCDPC_01275 and JMCDPC_01276 and JMCDPC_03011) or (JMCDPC_01274 and JMCDPC_01275 and JMCDPC_01276 and JMCDPC_01462 and JMCDPC_03011)

12. L Glycinylglutamate  Gly Glu  transport via ABC system  periplasm (GLYGLUabcpp)
   ATP [cytosol] + L glycinylglutamate [periplasm] + H2O [cytosol] -> ADP [cytosol] + L glycinylglutamate [cytosol] + H+ [cytosol] + Phosphate [cytosol]
   Genes: (JMCDPC_01274 and JMCDPC_01275 and JMCDPC_01276 and JMCDPC_03011) or (JMCDPC_01274 and JMCDPC_01275 and JMCDPC_01276 and JMCDPC_01462 and JMCDPC_03011)

13. L Glycinilglycine  Gly Gly  transport via ABC system  periplasm (GLYGLYabcpp)
   ATP [cytosol] + Glycylglycine [periplasm] + H2O [cytosol] -> ADP [cytosol] + Glycylglycine [cytosol] + H+ [cytosol] + Phosphate [cytosol]
   Genes: (JMCDPC_01274 and JMCDPC_01275 and JMCDPC_01276 and JMCDPC_03011) or (JMCDPC_01274 and JMCDPC_01275 and JMCDPC_01276 and JMCDPC_01462 and JMCDPC_03011)

14. L Glycinylmethionine  Gly Met  transport via ABC system  periplasm (GLYMETabcpp)
   ATP [cytosol] + L Glycinylmethionine [periplasm] + H2O [cytosol] -> ADP [cytosol] + L Glycinylmethionine [cytosol] + H+ [cytosol] + Phosphate [cytosol]
   Genes: (JMCDPC_01274 and JMCDPC_01275 and JMCDPC_01276 and JMCDPC_03011) or (JMCDPC_01274 and JMCDPC_01275 and JMCDPC_01276 and JMCDPC_01462 and JMCDPC_03011)

15. L Glycinilphenylalanin  Gly Phe  transport via ABC system  periplasm (GLYPHEabcpp)
   ATP [cytosol] + Glycylphenylalanine [periplasm] + H2O [cytosol] -> ADP [cytosol] + Glycylphenylalanine [cytosol] + H+ [cytosol] + Phosphate [cytosol]
   Genes: (JMCDPC_01274 and JMCDPC_01275 and JMCDPC_01276 and JMCDPC_03011) or (JMCDPC_01274 and JMCDPC_01275 and JMCDPC_01276 and JMCDPC_01462 and JMCDPC_03011)

16. L Glycinylserine  Gly Ser  transport via ABC system  periplasm (GLYSERabcpp)
   ATP [cytosol] + L glycinylserine [periplasm] + H2O [cytosol] -> ADP [cytosol] + L glycinylserine [cytosol] + H+ [cytosol] + Phosphate [cytosol]
   Genes: (JMCDPC_01274 and JMCDPC_01275 and JMCDPC_01276 and JMCDPC_03011) or (JMCDPC_01274 and JMCDPC_01275 and JMCDPC_01276 and JMCDPC_01462 and JMCDPC_03011)

17. L Histidinylglycine  His Gly  transport via ABC system  periplasm (HISGLYabcpp)
   ATP [cytosol] + H2O [cytosol] + L histidinylglycine [periplasm] -> ADP [cytosol] + H+ [cytosol] + L histidinylglycine [cytosol] + Phosphate [cytosol]
   Genes: (JMCDPC_01274 and JMCDPC_01275 and JMCDPC_01276 and JMCDPC_03011) or (JMCDPC_01274 and JMCDPC_01275 and JMCDPC_01276 and JMCDPC_01462 and JMCDPC_03011)

18. L Histidinylhistidine  His His  transport via ABC system  periplasm (HISHISabcpp)
   ATP [cytosol] + H2O [cytosol] + L histidinylhistidine [periplasm] -> ADP [cytosol] + H+ [cytosol] + L histidinylhistidine [cytosol] + Phosphate [cytosol]
   Genes: (JMCDPC_01274 and JMCDPC_01275 and JMCDPC_01276 and JMCDPC_03011) or (JMCDPC_01274 and JMCDPC_01275 and JMCDPC_01276 and JMCDPC_01462 and JMCDPC_03011)

19. L leucylleucine  leuleu  transport via ABC system  periplasm (LEULEUabcpp)
   ATP [cytosol] + H2O [cytosol] + Leucylleucine [periplasm] -> ADP [cytosol] + H+ [cytosol] + Leucylleucine [cytosol] + Phosphate [cytosol]
   Genes: (JMCDPC_01274 and JMCDPC_01275 and JMCDPC_01276 and JMCDPC_03011) or (JMCDPC_01274 and JMCDPC_01275 and JMCDPC_01276 and JMCDPC_01462 and JMCDPC_03011)

20. Carbamoylputrescine transport via ABC system  periplasm (NCBMPTSabcpp)
   N-Carbamoylputrescine [periplasm] + ATP [cytosol] + H2O [cytosol] -> N-Carbamoylputrescine [cytosol] + ADP [cytosol] + H+ [cytosol] + Phosphate [cytosol]

21. Siroheme transport via ABC system  periplasm to cytosol (SHEME2abcpp)
   ATP [cytosol] + H2O [cytosol] + Siroheme [periplasm] -> ADP [cytosol] + H+ [cytosol] + Phosphate [cytosol] + Siroheme [cytosol]
   Genes: JMCDPC_00848 and JMCDPC_03666

22. Urea transport via ABC system (periplasm) (UREAabcpp)
   ATP [cytosol] + H2O [cytosol] + Urea [periplasm] -> ADP [cytosol] + H+ [cytosol] + Phosphate [cytosol] + Urea [cytosol]
   Genes: (JMCDPC_00088 and JMCDPC_00090 and JMCDPC_03292 and JMCDPC_03297) or (JMCDPC_01523 and JMCDPC_01524 and JMCDPC_01525 and JMCDPC_01526 and JMCDPC_01528)

23. Pentanesulfonate transport via ABC system  periplasm (pentso3abcpp)
   ATP [cytosol] + H2O [cytosol] + Pentanesulfonate [periplasm] -> ADP [cytosol] + H+ [cytosol] + Pentanesulfonate [cytosol] + Phosphate [cytosol]
   Genes: JMCDPC_04617 or (JMCDPC_02517 and JMCDPC_02523 and JMCDPC_02537)

Genes: JMCDPC_02903, JMCDPC_03974, JMCDPC_03147, JMCDPC_04056, JMCDPC_04057, JMCDPC_04058, JMCDPC_04059, JMCDPC_01274, JMCDPC_01275, JMCDPC_01276, JMCDPC_03011, JMCDPC_01462, JMCDPC_04617, JMCDPC_02517, JMCDPC_02523, JMCDPC_02537, JMCDPC_01171, JMCDPC_04501, JMCDPC_00848, JMCDPC_03666, JMCDPC_00088, JMCDPC_00090, JMCDPC_03292, JMCDPC_03297, JMCDPC_01523, JMCDPC_01524, JMCDPC_01525, JMCDPC_01526, JMCDPC_01528